Fructose Metabolism (SMP0435975)

Organism: Escherichia coli (strain 55989 / EAEC)
Category: Metabolite Pathway / Metabolic
Propagated by homology from SMP0000930

Description:
Fructose metabolism begins with the transport of Beta-D-fructofuranose through a fructose PTS permease, resulting in a Beta-D-fructofuranose 1-phosphate. This compound is phosphorylated by an ATP driven 1-phosphofructokinase resulting in a fructose 1,6-biphosphate. This compound can either react with a fructose bisphosphate aldolase class 1 resulting in D-glyceraldehyde 3-phosphate and a dihydroxyacetone phosphate or through a fructose biphosphate aldolase class 2 resulting in a D-glyceraldehyde 3-phosphate. This compound can then either react in a reversible triosephosphate isomerase resulting in a dihydroxyacetone phosphate or react with a phosphate through a NAD dependent Glyceraldehyde 3-phosphate dehydrogenase resulting in a glyceric acid 1,3-biphosphate. This compound is desphosphorylated by a phosphoglycerate kinase resulting in a 3-phosphoglyceric acid.This compound in turn can either react with a 2,3-bisphosphoglycerate-independent phosphoglycerate mutase or a 2,3-bisphosphoglycerate-independent phosphoglycerate mutase resulting in a 2-phospho-D-glyceric acid. This compound interacts with an enolase resulting in a phosphoenolpyruvic acid and water. Phosphoenolpyruvic acid can react either through a AMP driven phosphoenoylpyruvate synthase or a ADP driven pyruvate kinase protein complex resulting in a pyruvic acid. Pyruvic acid reacts with CoA through a NAD driven pyruvate dehydrogenase complex resulting in a carbon dioxide and a Acetyl-CoA which gets incorporated into the TCA cycle pathway.

References:
PMID 1862091, PMID 2990926, PMID 9097039, PMID 2546007, PMID 9278503, PMID 16738553, PMID 8905232, PMID 4942326, PMID 2513001, PMID 16516921, PMID 2674937, PMID 9023191, PMID 9097040, PMID 1981619, PMID 9531482, PMID 2649077